ZS_bin_18_pep (JianfengLiu1/Biohydrogen_GEMs_iMeta): Galactose metabolism
Organism: an organism or community that the file does not name
3 reactions and 2 genes.
The model file names no subsystems; reactions are grouped by the subsystem or pathway that their identifiers have in BiGG, VMH, KEGG or MetaCyc, so a group may be only a fragment of its pathway.

reaction | equation | compartment | EC | gene rule | PMID
CT6PT | CTP + D-Tagatose 6-phosphate => CDP + H+ + D-Tagatose 1,6-biphosphate | cytosol | - | ZS_bin_18_GM000415 | -
Aldose 1-epimerase (galactose) | Beta D-Galactose => D-Galactose | cytosol | 5.1.3.3 | ZS_bin_18_GM000397 | -
UT6PT | D-Tagatose 6-phosphate + UTP => H+ + D-Tagatose 1,6-biphosphate + UDP | cytosol | - | ZS_bin_18_GM000415 | -